Organism: Campylobacter jejuni RM1221
Category: Metabolic
Propagated by homology from PW001893

Description:
PreQ0 or 7-cyano-7-carbaguanine is biosynthesized by degrading GTP. GTP first interacts with water through a GTP cyclohydrolase resulting in the release of a formate, a hydrogen ion and a 7,8-dihydroneopterin 3'-triphosphate. The latter compound then interacts with water through a 6-carboxy-5,6,7,8-tetrahydropterin synthase resulting in a acetaldehyde, triphosphate, 2 hydrogen ion and 6-carboxy-5,6,7,8-tetrahydropterin. The latter compound then reacts spontaneously with a hydrogen ion resulting in the release of a ammonium molecule and a 7-carboxy-7-deazaguanine. This compound then interacts with ATP and ammonium through 7-cyano-7-deazaguanine synthase resulting in the release of water, phosphate, ADP, hydrogen ion and a 7-cyano-7-carbaguanine. The degradation of 7-cyano-7-deazaguanine can lead to produce a preQ1 or a queuine by reacting with 3 hydrogen ions and 2 NADPH through a 7-cyano-7-deazaguanine reductase. PreQ1 then interacts with a guanine 34 in tRNA through a tRNA-guanine transglycosylase resulting in a release of a guanine and a 7-aminomethyl-7-deazaguanosine 34 in tRNA. This nucleic acid then interacts with SAM through a S-adenosylmethionine tRNA ribosyltransferase-isomerase resulting in a release of a hydrogen ion, L-methionine, adenine and an epoxyqueuosine

Pathway: PreQ0 Metabolism (PW481237)